One subsystem of AGORA2 Escherichia coli KTE94, a genome-scale metabolic model of Escherichia coli KTE94, version 2.01: 4 reactions and 6 genes.

1. Diphosphomevalonate Decarboxylase, Cytosol
   (R)-5-Diphosphomevalonate + ATP → ADP + Carbon dioxide + Isopentenyl diphosphate + hydrogenphosphate  (cytosol)
   Genes: WP_000137654.1

2. Isopentenyl-Diphosphate D-Isomerase, EC 5.3.3.2
   Isopentenyl diphosphate ⇌ Dimethylallyl diphosphate  (cytosol)
   Genes: WP_001683257.1 or WGW_RS08540

3. (2E,6E)-farnesyl-diphosphate diphosphate-lyase(alpha-farnesene-forming)
   Farnesyl diphosphate ⇌ alpha-Farnesene + Diphosphate  (cytosol)
   Genes: WGW_RS11590 or WP_001297933.1

4. Mevalonate Kinase (ATP) Cytosol
   ATP + (R)-mevalonate → (R)-5-phosphonatomevalonate(3-) + ADP + proton  (cytosol)
   Genes: WP_001682642.1

Genes: WP_000137654.1, WGW_RS11590, WP_001297933.1, WP_001683257.1, WGW_RS08540, WP_001682642.1

Subsystem: Squalene and cholesterol synthesis